Vitamin B6 metabolism - Polaribacter sp. BM10
KEGG pathway pola00750
Organism: Polaribacter sp. BM10 (Prokaryotes > Bacteria > Bacteroidota > Polaribacter)
Derived from the reference map by orthology, which does not show that the pathway is active here.
Class: Metabolism > Metabolism of cofactors and vitamins

## Reactions
2-Oxo-3-hydroxy-4-phosphobutanoate <=> O-Phospho-4-hydroxy-L-threonine. O-Phospho-4-hydroxy-L-threonine + 2-Oxoglutarate <=> 2-Oxo-3-hydroxy-4-phosphobutanoate + L-Glutamate (R05085, EC 2.6.1.52). Catalysed by phosphoserine aminotransferase: BXQ17_02075.
3-Amino-2-oxopropyl phosphate => Pyridoxine phosphate. 3-Amino-2-oxopropyl phosphate + 1-Deoxy-D-xylulose 5-phosphate <=> Pyridoxine phosphate + Orthophosphate + 2 H2O (R05838, EC 2.6.99.2). Catalysed by pyridoxine 5-phosphate synthase: BXQ17_07730.
Pyridoxine phosphate => Pyridoxal phosphate. Pyridoxine phosphate + Oxygen <=> Hydrogen peroxide + Pyridoxal phosphate (R00278, EC 1.4.3.5). Catalysed by pyridoxamine 5'-phosphate oxidase: BXQ17_00230.
O-Phospho-4-hydroxy-L-threonine => 4-Hydroxy-L-threonine. O-Phospho-4-hydroxy-L-threonine + H2O <=> 4-Hydroxy-L-threonine + Orthophosphate (R05086, EC 4.2.3.1). Catalysed by threonine synthase: BXQ17_08720.
Pyridoxine <=> Pyridoxal. Pyridoxine + Oxygen <=> Pyridoxal + Hydrogen peroxide (R01711, EC 1.4.3.5). Catalysed by pyridoxamine 5'-phosphate oxidase: BXQ17_00230.
Pyridoxamine phosphate => Pyridoxal phosphate. Pyridoxamine phosphate + H2O + Oxygen <=> Pyridoxal phosphate + Ammonia + Hydrogen peroxide (R00277, EC 1.4.3.5). Catalysed by pyridoxamine 5'-phosphate oxidase: BXQ17_00230.
Pyridoxamine <=> Pyridoxal. Pyridoxamine + H2O + Oxygen <=> Pyridoxal + Ammonia + Hydrogen peroxide (R01710, EC 1.4.3.5). Catalysed by pyridoxamine 5'-phosphate oxidase: BXQ17_00230.
